AGORA2 Klebsiella pneumoniae subsp pneumoniae KPNIH10: Glycolysis/gluconeogenesis
Organism: Klebsiella pneumoniae subsp pneumoniae KPNIH10
37 reactions and 99 genes.
Reactions are grouped by the subsystem they have in other AGORA2 strains.

- H2O + Salicin 6-phosphate → 2-(Hydroxymethyl)phenol + D-Glucose 6-phosphate in the cytoplasm. 6-phospho-beta-glucosidase (EC 3.2.1.86), encoded by WP_002914970.1 or KPNIH10_RS19650 or WP_002914881.1 or KPNIH10_RS14990 or WP_002912837.1 or KPNIH10_RS08730 or WP_002916322.1 or WP_002901977.1 or WP_002886908.1 or KPNIH10_RS11505 or WP_002895865.1 or WP_004148093.1 or KPNIH10_RS18360 or KPNIH10_RS22630 or WP_002913829.1 or KPNIH10_RS02685.
- D-Glucose 6-phosphate ⇌ beta-D-glucose 6-phosphate in the cytoplasm. alpha-D-Glucose 6-phosphate ketol-isomerase (EC 5.3.1.9), encoded by KPNIH10_RS01380 or WP_002884631.1.
- beta-D-glucose 6-phosphate ⇌ D-Fructose 6-phosphate in the cytoplasm. beta-D-Glucose 6-phosphate ketol-isomerase (EC 5.3.1.9), encoded by WP_002884631.1 or KPNIH10_RS01380.
- ATP + D-Fructose 6-phosphate → ADP + D-Fructose 1,6-bisphosphate + H+ in the cytoplasm. Phosphofructokinase (EC 2.7.1.11), encoded by 1094170.3.2684_23.peg or 1094170.3.3690_22.peg or 1094170.3.3721_22.peg.
- D-Fructose 1,6-bisphosphate ⇌ Dihydroxyacetone phosphate + Glyceraldehyde 3-phosphate in the cytoplasm. Fructose-Bisphosphate Aldolase (EC 4.1.2.13), encoded by 1094170.3.1732_5.peg or 1094170.3.293_4.peg or 1094170.3.537_5.peg.
- Dihydroxyacetone phosphate ⇌ Glyceraldehyde 3-phosphate in the cytoplasm. Triose-Phosphate Isomerase (EC 5.3.1.1), encoded by 1094170.3.4616_45.peg.
- Glyceraldehyde 3-phosphate + NAD+ + phosphate ⇌ 3-Phospho-D-glyceroyl phosphate + H+ + NADH in the cytoplasm. Glyceraldehyde-3-Phosphate Dehydrogenase (EC 1.2.1.12, 1.2.1.59), encoded by 1094170.3.4878_11.peg or 1094170.3.4879_11.peg.
- 3-Phospho-D-glyceroyl phosphate + H2O → 3-Phospho-D-glycerate + H+ + phosphate in the cytoplasm. Acylphosphatase (EC 3.6.1.7), encoded by KPNIH10_RS09730.
- 3-Phospho-D-glycerate + ATP ⇌ 3-Phospho-D-glyceroyl phosphate + ADP in the cytoplasm. Phosphoglycerate Kinase (EC 2.7.2.3), encoded by 1094170.3.1731_30.peg.
- Glyceraldehyde 3-phosphate + NADP+ + phosphate ⇌ 3-Phospho-D-glyceroyl phosphate + H+ + NADPH in the cytoplasm. D-Glyceraldehyde-3-phosphate:NADP+ oxidoreductase(phosphorylating) (EC 1.2.1.13, 1.2.1.59), encoded by 1094170.3.4920_12.peg.
- D-Glycerate 2-phosphate ⇌ 3-Phospho-D-glycerate in the cytoplasm. Phosphoglycerate Mutase (EC 5.4.2.1, 5.4.2.11, 5.4.2.12), encoded by 1094170.3.1362_33.peg or 1094170.3.3035_33.peg or 1094170.3.3799_33.peg or 1094170.3.4339_34.peg.
- D-Fructose 1,6-bisphosphate + H2O → D-Fructose 6-phosphate + phosphate in the cytoplasm. Fructose-Bisphosphatase (EC 3.1.3.11), encoded by 1094170.3.3244_8.peg or 1094170.3.4620_10.peg.
- D-Glucose 6-phosphate ⇌ D-Fructose 6-phosphate in the cytoplasm. Glucose-6-Phosphate Isomerase (EC 5.3.1.9), encoded by 1094170.3.3433_27.peg.
- D-Glucose 1-phosphate ⇌ D-Glucose 6-phosphate in the cytoplasm. Phosphoglucomutase (EC 5.4.2.2, 5.4.2.5, 5.4.2.8), encoded by KPNIH10_RS08035.
- H2O + Salicin 6-phosphate → 2-(Hydroxymethyl)phenol + beta-D-glucose 6-phosphate in the cytoplasm. Salicin 6 phosphate glucohydrolase (EC 3.2.1.86), encoded by KPNIH10_RS21240 or KPNIH10_RS18360 or KPNIH10_RS22630 or WP_002913829.1 or KPNIH10_RS02685 or WP_002886908.1 or KPNIH10_RS11505 or WP_002895865.1 or WP_004148093.1 or WP_002901977.1 or WP_002914970.1 or KPNIH10_RS19650 or WP_002914881.1 or KPNIH10_RS14990 or KPNIH10_RS08730 or WP_002912837.1 or WP_002916322.1 or KPNIH10_RS11505 or WP_002886908.1 or WP_002895865.1 or WP_004148093.1 or KPNIH10_RS22630 or KPNIH10_RS18360 or KPNIH10_RS02685 or WP_002913829.1 or WP_002914881.1 or KPNIH10_RS19650 or WP_002914970.1 or WP_002916322.1 or KPNIH10_RS08730 or WP_002912837.1 or KPNIH10_RS14990 or WP_002901977.1.
- Arbutin 6-phosphate + H2O → D-Glucose 6-phosphate + Hydroquinone in the cytoplasm. Arbutin 6-phosphate glucohydrolase (EC 3.2.1.86), encoded by WP_002895865.1 or WP_004148093.1 or WP_002886908.1 or KPNIH10_RS11505 or WP_002913829.1 or KPNIH10_RS02685 or KPNIH10_RS22630 or KPNIH10_RS18360 or KPNIH10_RS14990 or WP_002916322.1 or WP_002912837.1 or KPNIH10_RS08730 or WP_002914970.1 or WP_002914881.1 or KPNIH10_RS19650 or WP_002901977.1.
- Arbutin 6-phosphate + H2O → beta-D-glucose 6-phosphate + Hydroquinone in the cytoplasm. Arbutin 6-phosphate glucohydrolase (EC 3.2.1.86), encoded by KPNIH10_RS21240 or WP_002895865.1 or WP_004148093.1 or WP_002886908.1 or KPNIH10_RS11505 or WP_002913829.1 or KPNIH10_RS02685 or KPNIH10_RS18360 or KPNIH10_RS22630 or KPNIH10_RS14990 or KPNIH10_RS08730 or WP_002912837.1 or WP_002916322.1 or WP_002914970.1 or KPNIH10_RS19650 or WP_002914881.1 or WP_002901977.1 or WP_002914881.1 or KPNIH10_RS19650 or WP_002914970.1 or WP_002916322.1 or KPNIH10_RS08730 or WP_002912837.1 or KPNIH10_RS14990 or WP_002901977.1 or KPNIH10_RS11505 or WP_002886908.1 or WP_004148093.1 or WP_002895865.1 or KPNIH10_RS22630 or KPNIH10_RS18360 or KPNIH10_RS02685 or WP_002913829.1.
- Ethanol + NAD+ ⇌ Acetaldehyde + H+ + NADH in the cytoplasm. alcohol dehydrogenase (ethanol) (EC 1.1.1.1, 1.1.1.71), encoded by WP_002901258.1 or KPNIH10_RS14430 or KPNIH10_RS13190 or WP_002886990.1 or WP_002901714.1 or WP_004151585.1 or KPNIH10_RS15275 or KPNIH10_RS25800 or WP_002904422.1 or KPNIH10_RS16250 or KPNIH10_RS02905 or WP_004151427.1 or KPNIH10_RS26640 or WP_004151164.1 or WP_002901714.1 or WP_002886990.1 or KPNIH10_RS15275 or WP_004151585.1 or KPNIH10_RS25800 or WP_002901258.1 or KPNIH10_RS14430 or KPNIH10_RS13190 or WP_004151427.1 or KPNIH10_RS26640 or WP_004151164.1 or WP_002904422.1 or KPNIH10_RS16250 or KPNIH10_RS02905.
- Acetaldehyde + H2O + NAD+ → Acetate + 2 H+ + NADH in the cytoplasm. Aldehyde Dehydrogenase (Acetaldehyde, NAD) (EC 1.2.1.3, 1.2.1.5), encoded by WP_004151810.1 or WP_004151779.1 or WP_004151035.1 or KPNIH10_RS20900 or KPNIH10_RS07070 or WP_004152003.1 or WP_004150814.1 or WP_004151568.1 or WP_002901243.1 or WP_002915818.1 or KPNIH10_RS22780.
- Acetate + ATP + CoA → Acetyl-CoA + AMP + Diphosphate in the cytoplasm. Acetyl Coenzyme A Synthetase (EC 6.2.1.1), encoded by WP_002885145.1 or KPNIH10_RS01740.
- S-Acetyldihydrolipoamide + CoA ⇌ Acetyl-CoA + dihydrolipoamide in the cytoplasm. pyruvate dehydrogenase (dihydrolipoamide) reversible (EC 2.3.1.12), encoded by KPNIH10_RS04445 or KPNIH10_RS05250.
- dihydrolipoamide + NAD+ → H+ + lipoamide + NADH in the cytoplasm. pyruvate dehydrogenase (dihydrolipoamide dehydrogenase) (EC 1.8.1.4), encoded by KPNIH10_RS05245 or WP_004151782.1.
- Acetaldehyde + Thiamine diphosphate ⇌ Hydroxy ethyl Thiamin diphosphate in the cytoplasm. Thiamin diphosphate carboxylase, encoded by KPNIH10_RS19215 or KPNIH10_RS19215.
- D-Glyceraldehyde + H2O + NAD+ → D-glycerate + 2 H+ + NADH in the cytoplasm. aldehyde dehydrogenase D glyceraldehyde NAD, encoded by KPNIH10_RS20900 or KPNIH10_RS07070 or WP_004150814.1 or WP_004152003.1 or WP_004151568.1 or WP_004151779.1 or WP_004151810.1 or WP_004151035.1 or WP_002901243.1 or WP_002915818.1 or KPNIH10_RS22780.
- 6-Phospho-beta-D-glucosyl-(1,4)-D-glucose + H2O → D-Glucose 6-phosphate + D-glucose in the cytoplasm. 6-phospho-beta-glucosidase (EC 3.2.1.86), encoded by KPNIH10_RS22630 or KPNIH10_RS18360 or KPNIH10_RS02685 or WP_002913829.1 or KPNIH10_RS11505 or WP_002886908.1 or WP_004148093.1 or WP_002895865.1 or WP_002901977.1 or WP_002914881.1 or KPNIH10_RS19650 or WP_002914970.1 or WP_002916322.1 or WP_002912837.1 or KPNIH10_RS08730 or KPNIH10_RS14990 or WP_002901977.1 or KPNIH10_RS14990 or WP_002916322.1 or KPNIH10_RS08730 or WP_002912837.1 or WP_002914970.1 or WP_002914881.1 or KPNIH10_RS19650 or WP_002913829.1 or KPNIH10_RS02685 or KPNIH10_RS22630 or KPNIH10_RS18360 or WP_002895865.1 or WP_004148093.1 or WP_002886908.1 or KPNIH10_RS11505.
- beta D-glucose ⇌ D-glucose in the cytoplasm. aldose 1-epimerase (glucose), reversible (EC 5.1.3.3), encoded by WP_002914015.1 or KPNIH10_RS08305 or KPNIH10_RS08320.
- ATP + D-glucose → ADP + D-Glucose 6-phosphate + H+ in the cytoplasm. Hexokinase (D-Glucose:ATP) (EC 2.7.1.1, 2.7.1.2), encoded by KPNIH10_RS00270 or KPNIH10_RS19205 or WP_002913377.1.
- D-Glycerate 2-phosphate ⇌ H2O + Phosphoenolpyruvate in the cytoplasm. Enolase (EC 4.2.1.11), encoded by 1094170.3.1512_3.peg.
- ADP + H+ + Phosphoenolpyruvate → ATP + Pyruvate in the cytoplasm. Pyruvate Kinase (EC 2.7.1.40), encoded by 1094170.3.2155_36.peg or 1094170.3.2631_36.peg.
- L-lactate + NAD+ ⇌ H+ + NADH + Pyruvate in the cytoplasm. L-Lactate Dehydrogenase (EC 1.1.1.27), encoded by KPNIH10_RS26245 or KPNIH10_RS13210 or WP_002904491.1 or KPNIH10_RS15945 or KPNIH10_RS26245 or KPNIH10_RS13210 or WP_002904491.1 or KPNIH10_RS15945.
- ATP + H2O + Pyruvate → AMP + 2 H+ + Phosphoenolpyruvate + phosphate in the cytoplasm. phosphoenolpyruvate synthase (EC 2.7.9.2), encoded by WP_002909055.1 or KPNIH10_RS16035.
- ATP + D-Fructose 1-phosphate → ADP + D-Fructose 1,6-bisphosphate + H+ in the cytoplasm. fructose-1-phosphate kinase (EC 2.7.1.56), encoded by (unknown gene and (KPNIH10_RS18475 or WP_002917970.1 or WP_002912941.1)) or KPNIH10_RS08310 or WP_002895144.1.
- D-Glucose 1-phosphate + H2O → D-glucose + phosphate in the cytoplasm. Glucose-1-phosphatase, irreversible, encoded by KPNIH10_RS09850.
- ATP + D-Glucose 1-phosphate + H+ → ADP alpha-D-glucoside(2-) + Diphosphate in the cytoplasm. glucose-1-phosphate adenylyltransferase (EC 2.7.7.27), encoded by (WP_004151409.1 or KPNIH10_RS25430) and unknown gene.
- ATP + beta D-glucose → ADP + beta-D-glucose 6-phosphate + H+ in the cytoplasm. ATPD-glucose 6-phosphotransferase (EC 2.7.1.1), encoded by KPNIH10_RS00270 or KPNIH10_RS19205 or WP_002913377.1.
- 3-Phospho-D-erythronate ⇌ H2O + Phosphoenol-4-deoxy-3-tetrulosonate in the cytoplasm. 3-Phospho-D-erythronate hydro-lyase, encoded by WP_004151109.1 or KPNIH10_RS18790.
- ATP + D-Tagatose 6-phosphate → ADP + H+ + D-Tagatose 1,6-biphosphate in the cytoplasm. Phosphofructokinase (EC 2.7.1.11), encoded by ((WP_002912941.1 or WP_002917970.1 or KPNIH10_RS18475) and unknown gene) or KPNIH10_RS00395 or KPNIH10_RS00240 or WP_002910406.1 or WP_002895144.1 or KPNIH10_RS08310.